Pathway: Metabolic pathways - Citrobacter sp. FDAARGOS_156 (part 4 of 10)
KEGG pathway cif01100
Organism: Citrobacter sp. FDAARGOS_156 (Prokaryotes > Bacteria > Enterobacteria > Citrobacter)
Genes are placed on KEGG's reference pathway by orthology. The organism may not use every step.

## Lysine degradation, bacteria, L-lysine => succinate (module M00956, complete in this genome)
2. Cadaverine <=> 5-Aminopentanal. Cadaverine + 2-Oxoglutarate <=> 5-Aminopentanal + L-Glutamate (R12214, EC 2.6.1.82). Catalysed by putrescine aminotransferase: ygjG (AL515_20310).
3. 5-Aminopentanal <=> 5-Aminopentanoate. 5-Aminopentanal + NAD+ + H2O <=> 5-Aminopentanoate + NADH + H+ (R12215, EC 1.2.1.19). Catalysed by aminobutyraldehyde dehydrogenase: patD (AL515_12480).
4. 5-Aminopentanoate <=> 5-Oxopentanoate. 5-Aminopentanoate + 2-Oxoglutarate <=> 5-Oxopentanoate + L-Glutamate (R02274, EC 2.6.1.48). Catalysed by 4-aminobutyrate aminotransferase / (S)-3-amino-2-methylpropionate transaminase / 5-aminovalerate transaminase: AL515_17935.
5. 5-Oxopentanoate <=> Glutarate. 5-Oxopentanoate + NAD+ + H2O <=> Glutarate + NADH + H+ (R02401, EC 1.2.1.20). Catalysed by succinate-semialdehyde dehydrogenase / glutarate-semialdehyde dehydrogenase: AL515_13740, AL515_17930.
6. Glutarate + 2-Oxoglutarate <=> (S)-2-Hydroxyglutarate + Succinate. Glutarate + 2-Oxoglutarate + Oxygen <=> (S)-2-Hydroxyglutarate + Succinate + CO2 (R12216, EC 1.14.11.64). Catalysed by glutarate dioxygenase: AL515_17920.
7. (S)-2-Hydroxyglutarate <=> 2-Oxoglutarate. (S)-2-Hydroxyglutarate + Quinone <=> 2-Oxoglutarate + Hydroquinone (R12217, EC 1.1.5.13). Catalysed by (S)-2-hydroxyglutarate dehydrogenase: AL515_17925.

## UDP-MurNAc biosynthesis, Fru-6P => UDP-MurNAc (module M00995, complete in this genome)
1. D-Fructose 6-phosphate <=> D-Glucosamine 6-phosphate. L-Glutamine + D-Fructose 6-phosphate <=> L-Glutamate + D-Glucosamine 6-phosphate (R00768, EC 2.6.1.16). Catalysed by glutamine---fructose-6-phosphate transaminase (isomerizing): glmS (AL515_01345).
2. D-Glucosamine 6-phosphate <=> alpha-D-Glucosamine 1-phosphate. alpha-D-Glucosamine 1-phosphate <=> D-Glucosamine 6-phosphate (R02060, EC 5.4.2.10). Catalysed by phosphoglucosamine mutase: AL515_20715.
3. alpha-D-Glucosamine 1-phosphate <=> N-Acetyl-alpha-D-glucosamine 1-phosphate. Acetyl-CoA + alpha-D-Glucosamine 1-phosphate <=> CoA + N-Acetyl-alpha-D-glucosamine 1-phosphate (R05332, EC 2.3.1.157). Catalysed by bifunctional UDP-N-acetylglucosamine pyrophosphorylase / glucosamine-1-phosphate N-acetyltransferase: glmU (AL515_01350).
4. N-Acetyl-alpha-D-glucosamine 1-phosphate <=> UDP-N-acetyl-alpha-D-glucosamine. UTP + N-Acetyl-alpha-D-glucosamine 1-phosphate <=> Diphosphate + UDP-N-acetyl-alpha-D-glucosamine (R00416, EC 2.7.7.23). Catalysed by bifunctional UDP-N-acetylglucosamine pyrophosphorylase / glucosamine-1-phosphate N-acetyltransferase: glmU.
5. UDP-N-acetyl-alpha-D-glucosamine <=> UDP-N-acetyl-3-(1-carboxyvinyl)-D-glucosamine. Phosphoenolpyruvate + UDP-N-acetyl-alpha-D-glucosamine <=> UDP-N-acetyl-3-(1-carboxyvinyl)-D-glucosamine + Orthophosphate (R00660, EC 2.5.1.7). Catalysed by UDP-N-acetylglucosamine 1-carboxyvinyltransferase: murA (AL515_20780).
6. UDP-N-acetyl-3-(1-carboxyvinyl)-D-glucosamine <=> UDP-N-acetylmuramate. UDP-N-acetylmuramate + NAD+ <=> UDP-N-acetyl-3-(1-carboxyvinyl)-D-glucosamine + NADH + H+ (R03191, EC 1.3.1.98). Catalysed by UDP-N-acetylmuramate dehydrogenase: AL515_02500. Alternatively: UDP-N-acetylmuramate + NADP+ <=> UDP-N-acetyl-3-(1-carboxyvinyl)-D-glucosamine + NADPH + H+ (R03192, EC 1.3.1.98). Catalysed by UDP-N-acetylmuramate dehydrogenase: AL515_02500.

## Tryptophan biosynthesis, chorismate => tryptophan (module M00023, complete in this genome)
1. Chorismate <=> Anthranilate. Chorismate + Ammonia <=> Anthranilate + Pyruvate + H2O (R00985, EC 4.1.3.27). Catalysed by anthranilate synthase component I: AL515_13175; anthranilate synthase/phosphoribosyltransferase: AL515_13180. Alternatively: Chorismate + L-Glutamine <=> Anthranilate + Pyruvate + L-Glutamate (R00986, EC 4.1.3.27). Catalysed by anthranilate synthase component I: AL515_13175; anthranilate synthase/phosphoribosyltransferase: AL515_13180.
2. Anthranilate <=> N-(5-Phospho-D-ribosyl)anthranilate. N-(5-Phospho-D-ribosyl)anthranilate + Diphosphate <=> Anthranilate + 5-Phospho-alpha-D-ribose 1-diphosphate (R01073, EC 2.4.2.18). Catalysed by anthranilate synthase/phosphoribosyltransferase: AL515_13180.
3. N-(5-Phospho-D-ribosyl)anthranilate <=> 1-(2-Carboxyphenylamino)-1-deoxy-D-ribulose 5-phosphate (R03509, EC 5.3.1.24). Catalysed by indole-3-glycerol phosphate synthase / phosphoribosylanthranilate isomerase: AL515_13185.
4. 1-(2-Carboxyphenylamino)-1-deoxy-D-ribulose 5-phosphate <=> Indoleglycerol phosphate. 1-(2-Carboxyphenylamino)-1-deoxy-D-ribulose 5-phosphate <=> Indoleglycerol phosphate + CO2 + H2O (R03508, EC 4.1.1.48). Catalysed by indole-3-glycerol phosphate synthase / phosphoribosylanthranilate isomerase: AL515_13185.
5. Indoleglycerol phosphate <=> L-Tryptophan. L-Serine + Indoleglycerol phosphate <=> L-Tryptophan + D-Glyceraldehyde 3-phosphate + H2O (R02722, EC 4.2.1.20). Catalysed by tryptophan synthase alpha chain: AL515_13195; tryptophan synthase beta chain: trpB (AL515_13190).

## De novo pyrimidine biosynthesis, glutamine (+ PRPP) => UMP (module M00051, complete in this genome)
1. L-Glutamine <=> Carbamoyl phosphate. 2 ATP + L-Glutamine + HCO3- + H2O <=> 2 ADP + Orthophosphate + L-Glutamate + Carbamoyl phosphate (R00575, EC 6.3.5.5). Catalysed by carbamoyl-phosphate synthase large subunit: carB (AL515_04970); carbamoyl-phosphate synthase small subunit: AL515_04965.
2. Carbamoyl phosphate <=> N-Carbamoyl-L-aspartate. Carbamoyl phosphate + L-Aspartate <=> Orthophosphate + N-Carbamoyl-L-aspartate (R01397, EC 2.1.3.2). Catalysed by aspartate carbamoyltransferase catalytic subunit: AL515_04165; aspartate carbamoyltransferase regulatory subunit: AL515_04160.
3. N-Carbamoyl-L-aspartate <=> (S)-Dihydroorotate. (S)-Dihydroorotate + H2O <=> N-Carbamoyl-L-aspartate (R01993, EC 3.5.2.3). Catalysed by dihydroorotase: AL515_04070, AL515_14825.
4. (S)-Dihydroorotate <=> Orotate. (S)-Dihydroorotate + Quinone <=> Orotate + Hydroquinone (R01868, EC 1.3.5.2). Catalysed by dihydroorotate dehydrogenase: AL515_09195.
5. Orotate + 5-Phospho-alpha-D-ribose 1-diphosphate <=> Orotidine 5'-phosphate. Orotidine 5'-phosphate + Diphosphate <=> Orotate + 5-Phospho-alpha-D-ribose 1-diphosphate (R01870, EC 2.4.2.10). Catalysed by orotate phosphoribosyltransferase: AL515_00730.
6. Orotidine 5'-phosphate <=> UMP. Orotidine 5'-phosphate <=> UMP + CO2 (R00965, EC 4.1.1.23). Catalysed by orotidine-5'-phosphate decarboxylase: AL515_13100.

## Glyoxylate cycle (module M00012, complete in this genome)
1. Acetyl-CoA + Oxaloacetate <=> Citrate. Reaction R00351 (gltA, AL515_06360), as in step 1 of module M00009.
2. Citrate <=> cis-Aconitate. Reaction R01325 (acnA, acnB), as in step 2 of module M00009.
3. cis-Aconitate <=> Isocitrate. Reaction R01900 (acnA, acnB), as in step 2 of module M00009.
4. Isocitrate <=> Glyoxylate. Isocitrate <=> Succinate + Glyoxylate (R00479, EC 4.1.3.1). Catalysed by isocitrate/methylisocitrate lyase: AL515_02730.
5. Acetyl-CoA + Glyoxylate <=> (S)-Malate. (S)-Malate + CoA <=> Acetyl-CoA + H2O + Glyoxylate (R00472, EC 2.3.3.9). Catalysed by malate synthase: AL515_02725.
6. (S)-Malate <=> Oxaloacetate. Reaction R00342 (AL515_20985), as in step 10 of module M00009.

## Und-P-alpha-L-Ara4N biosynthesis, UDP-Glc => UDP-L-Ara4FN => Und-P-alpha-L-Ara4N (module M00761, complete in this genome)
1. UDP-glucose <=> UDP-glucuronate. UDP-glucose + H2O + 2 NAD+ <=> UDP-glucuronate + 2 NADH + 2 H+ (R00286, EC 1.1.1.22). Catalysed by UDPglucose 6-dehydrogenase: AL515_09850.
2. UDP-glucuronate <=> UDP-L-Ara4O. UDP-glucuronate + NAD+ <=> UDP-L-Ara4O + CO2 + NADH + H+ (R07658, EC 1.1.1.305). Catalysed by UDP-4-amino-4-deoxy-L-arabinose formyltransferase / UDP-glucuronic acid dehydrogenase (UDP-4-keto-hexauronic acid decarboxylating): AL515_15745.
3. UDP-L-Ara4O <=> UDP-L-Ara4N. UDP-L-Ara4O + L-Glutamate <=> UDP-L-Ara4N + 2-Oxoglutarate (R07659, EC 2.6.1.87). Catalysed by UDP-4-amino-4-deoxy-L-arabinose-oxoglutarate aminotransferase: AL515_15735.
4. UDP-L-Ara4N <=> UDP-L-Ara4FN. 10-Formyltetrahydrofolate + UDP-L-Ara4N <=> Tetrahydrofolate + UDP-L-Ara4FN (R07660, EC 2.1.2.13). Catalysed by UDP-4-amino-4-deoxy-L-arabinose formyltransferase / UDP-glucuronic acid dehydrogenase (UDP-4-keto-hexauronic acid decarboxylating): AL515_15745.
5. UDP-L-Ara4FN <=> Undecaprenyl phosphate alpha-L-Ara4FN. UDP-L-Ara4FN + di-trans,poly-cis-Undecaprenyl phosphate <=> Undecaprenyl phosphate alpha-L-Ara4FN + UDP (R07661, EC 2.4.2.53). Catalysed by undecaprenyl-phosphate 4-deoxy-4-formamido-L-arabinose transferase: AL515_15740.
6. Undecaprenyl phosphate alpha-L-Ara4FN <=> Undecaprenyl phosphate alpha-L-Ara4N. Undecaprenyl phosphate alpha-L-Ara4FN + H2O <=> Undecaprenyl phosphate alpha-L-Ara4N + Formate (R07662, EC 3.5.1.-). Catalysed by undecaprenyl phosphate-alpha-L-ara4FN deformylase: AL515_15750.

## Pyrimidine deoxyribonucleotide biosynthesis, UDP => dTTP (module M00938, complete in this genome)
1. UDP <=> dUDP. Reaction R02018 (AL515_15665, AL515_18005, AL515_15670, nrdF), as in step 7 of module M00053.
2. dUDP <=> dUTP. Reaction R02331 (AL515_17045), as in step 8 of module M00053.
3. dUTP <=> dUMP. dUTP + H2O <=> dUMP + Diphosphate (R02100, EC 3.6.1.23). Catalysed by dUTP diphosphatase: AL515_00720.
4. dUMP <=> dTMP. dUMP + 5,10-Methylenetetrahydrofolate <=> Dihydrofolate + dTMP (R02101, EC 2.1.1.45). Catalysed by thymidylate synthase: AL515_18740.
5. dTMP <=> dTDP. ATP + dTMP <=> ADP + dTDP (R02094, EC 2.7.4.9). Catalysed by dTMP kinase: AL515_14645.
6. dTDP <=> dTTP. ATP + dTDP <=> ADP + dTTP (R02093, EC 2.7.4.6). Catalysed by nucleoside-diphosphate kinase: AL515_17045.

## Ornithine biosynthesis, glutamate => ornithine (module M00028, complete in this genome)
1. L-Glutamate <=> N-Acetyl-L-glutamate. Acetyl-CoA + L-Glutamate <=> CoA + N-Acetyl-L-glutamate (R00259, EC 2.3.1.1). Catalysed by amino-acid N-acetyltransferase: AL515_18695.
2. N-Acetyl-L-glutamate <=> N-Acetyl-L-glutamate 5-phosphate. ATP + N-Acetyl-L-glutamate <=> ADP + N-Acetyl-L-glutamate 5-phosphate (R02649, EC 2.7.2.8). Catalysed by acetylglutamate kinase: argB (AL515_02425).
3. N-Acetyl-L-glutamate 5-phosphate <=> N-Acetyl-L-glutamate 5-semialdehyde. N-Acetyl-L-glutamate 5-semialdehyde + Orthophosphate + NADP+ <=> N-Acetyl-L-glutamate 5-phosphate + NADPH + H+ (R03443, EC 1.2.1.38). Catalysed by N-acetyl-gamma-glutamyl-phosphate reductase: AL515_02420.
4. N-Acetyl-L-glutamate 5-semialdehyde <=> N-Acetylornithine. N-Acetylornithine + 2-Oxoglutarate <=> N-Acetyl-L-glutamate 5-semialdehyde + L-Glutamate (R02283, EC 2.6.1.11). Catalysed by acetylornithine/N-succinyldiaminopimelate aminotransferase: AL515_21555.
5. N-Acetylornithine <=> L-Ornithine. N-Acetylornithine + H2O <=> Acetate + L-Ornithine (R00669, EC 3.5.1.16). Catalysed by acetylornithine deacetylase: AL515_02415.

## Guanine ribonucleotide biosynthesis, IMP => GDP,GTP (module M00050, complete in this genome)
1. IMP <=> Xanthosine 5'-phosphate. IMP + NAD+ + H2O <=> Xanthosine 5'-phosphate + NADH + H+ (R01130, EC 1.1.1.205). Catalysed by IMP dehydrogenase: AL515_16985.
2. Xanthosine 5'-phosphate <=> GMP. ATP + Xanthosine 5'-phosphate + Ammonia <=> AMP + Diphosphate + GMP (R01230, EC 6.3.5.2). Catalysed by GMP synthase (glutamine-hydrolysing): AL515_16650, AL515_16980. Alternatively: ATP + Xanthosine 5'-phosphate + L-Glutamine + H2O <=> AMP + Diphosphate + GMP + L-Glutamate (R01231, EC 6.3.5.2). Catalysed by GMP synthase (glutamine-hydrolysing): AL515_16650, AL515_16980.
3. GMP <=> GDP. ATP + GMP <=> ADP + GDP (R00332, EC 2.7.4.8). Catalysed by guanylate kinase: AL515_00875.
4. GDP <=> GTP. ATP + GDP <=> ADP + GTP (R00330, EC 2.7.4.6). Catalysed by nucleoside-diphosphate kinase: AL515_17045.

## Pyrimidine ribonucleotide biosynthesis, UMP => UDP/UTP,CDP/CTP (module M00052, complete in this genome)
1. UMP <=> UDP. ATP + UMP <=> ADP + UDP (R00158, EC 2.7.4.22). Catalysed by uridylate kinase: AL515_05600.
2. UDP <=> UTP. ATP + UDP <=> ADP + UTP (R00156, EC 2.7.4.6). Catalysed by nucleoside-diphosphate kinase: AL515_17045.
3. UTP <=> CTP. ATP + UTP + Ammonia <=> ADP + Orthophosphate + CTP (R00571, EC 6.3.4.2). Catalysed by CTP synthase: pyrG (AL515_18490). Alternatively: ATP + UTP + L-Glutamine + H2O <=> ADP + Orthophosphate + CTP + L-Glutamate (R00573, EC 6.3.4.2). Catalysed by CTP synthase: pyrG.
4. CTP <=> CDP. ATP + CDP <=> ADP + CTP (R00570, EC 2.7.4.6). Catalysed by nucleoside-diphosphate kinase: AL515_17045.

## Glucuronate degradation, glucuronate => pyruvate + glyceraldehyde-3P (module M00061, complete in this genome)
1. D-Glucuronate <=> D-Fructuronate (R01482, EC 5.3.1.12). Catalysed by glucuronate isomerase: AL515_20360.
2. D-Fructuronate <=> D-Mannonate. D-Mannonate + NAD+ <=> D-Fructuronate + NADH + H+ (R02454, EC 1.1.1.57). Catalysed by fructuronate reductase: AL515_00070, AL515_04385, AL515_11920.
3. D-Mannonate <=> 2-Dehydro-3-deoxy-D-gluconate. D-Mannonate <=> 2-Dehydro-3-deoxy-D-gluconate + H2O (R05606, EC 4.2.1.8). Catalysed by mannonate dehydratase: uxuA (AL515_00065), uxuA (AL515_04380), uxuA (AL515_15360), uxuA (AL515_22170); mannonate dehydratase: AL515_11905.
4. 2-Dehydro-3-deoxy-D-gluconate <=> 2-Dehydro-3-deoxy-6-phospho-D-gluconate. ATP + 2-Dehydro-3-deoxy-D-gluconate <=> ADP + 2-Dehydro-3-deoxy-6-phospho-D-gluconate (R01541, EC 2.7.1.45). Catalysed by 2-dehydro-3-deoxygluconokinase: AL515_00190, AL515_00315.
5. 2-Dehydro-3-deoxy-6-phospho-D-gluconate <=> Pyruvate + D-Glyceraldehyde 3-phosphate. 2-Dehydro-3-deoxy-6-phospho-D-gluconate <=> D-Glyceraldehyde 3-phosphate + Pyruvate (R05605, EC 4.1.2.14). Catalysed by 2-dehydro-3-deoxyphosphogluconate aldolase / (4S)-4-hydroxy-2-oxoglutarate aldolase: AL515_14020; 2-dehydro-3-deoxy-phosphogluconate aldolase: AL515_01035.

## ADP-LDmanHep biosynthesis, sedoheptulose-7P => ADP-LDmanHep (module M00064, complete in this genome)
1. Sedoheptulose 7-phosphate <=> D-glycero-beta-D-manno-Heptose 7-phosphate (R05645, EC 5.3.1.28). Catalysed by D-sedoheptulose 7-phosphate isomerase: gmhA (AL515_05845).
2. D-glycero-beta-D-manno-Heptose 7-phosphate <=> D-glycero-beta-D-manno-Heptose 1,7-bisphosphate. ATP + D-glycero-beta-D-manno-Heptose 7-phosphate <=> ADP + D-glycero-beta-D-manno-Heptose 1,7-bisphosphate (R05646, EC 2.7.1.167). Catalysed by D-beta-D-heptose 7-phosphate kinase / D-beta-D-heptose 1-phosphate adenosyltransferase: AL515_19845.
3. D-glycero-beta-D-manno-Heptose 1,7-bisphosphate <=> D-glycero-beta-D-manno-Heptose 1-phosphate. D-glycero-beta-D-manno-Heptose 1,7-bisphosphate + H2O <=> D-glycero-beta-D-manno-Heptose 1-phosphate + Orthophosphate (R05647, EC 3.1.3.82). Catalysed by D-glycero-D-manno-heptose 1,7-bisphosphate phosphatase: AL515_05745.
4. D-glycero-beta-D-manno-Heptose 1-phosphate <=> ADP-D-glycero-beta-D-manno-heptose. ATP + D-glycero-beta-D-manno-Heptose 1-phosphate <=> Diphosphate + ADP-D-glycero-beta-D-manno-heptose (R05644, EC 2.7.7.70). Catalysed by D-beta-D-heptose 7-phosphate kinase / D-beta-D-heptose 1-phosphate adenosyltransferase: AL515_19845.
5. ADP-D-glycero-beta-D-manno-heptose <=> ADP-L-glycero-beta-D-manno-heptose (R05176, EC 5.1.3.20). Catalysed by ADP-L-glycero-D-manno-heptose 6-epimerase: AL515_00640.

## NAD biosynthesis, aspartate => quinolinate => NAD (module M00115, complete in this genome)
1. L-Aspartate <=> Iminoaspartate. L-Aspartate + Oxygen <=> Iminoaspartate + Hydrogen peroxide (R00481, EC 1.4.3.16). Catalysed by L-aspartate oxidase: AL515_17360.
2. Iminoaspartate <=> Quinolinate. Quinolinate + 2 H2O + Orthophosphate <=> Iminoaspartate + Glycerone phosphate (R04292, EC 2.5.1.72). Catalysed by quinolinate synthase: AL515_08355.
3. Quinolinate <=> Nicotinate D-ribonucleotide. Nicotinate D-ribonucleotide + Diphosphate + CO2 <=> Quinolinate + 5-Phospho-alpha-D-ribose 1-diphosphate (R03348, EC 2.4.2.19). Catalysed by nicotinate-nucleotide pyrophosphorylase (carboxylating): AL515_05335.
4. Nicotinate D-ribonucleotide <=> Deamino-NAD+. ATP + Nicotinate D-ribonucleotide <=> Diphosphate + Deamino-NAD+ (R03005, EC 2.7.7.1, 2.7.7.18). Catalysed by nicotinate-nucleotide adenylyltransferase: AL515_07850; HTH-type transcriptional regulator, transcriptional repressor of NAD biosynthesis genes: AL515_04755.
5. Deamino-NAD+ <=> NAD+. ATP + Deamino-NAD+ + Ammonia <=> AMP + Diphosphate + NAD+ (R00189, EC 6.3.1.5). Catalysed by NAD+ synthase: nadE (AL515_10760).

## Pantothenate biosynthesis, valine/L-aspartate => pantothenate (module M00119, complete in this genome)
1. L-Valine <=> 3-Methyl-2-oxobutanoic acid. Reaction R01214 (AL515_01535), as in step 5 of module M00019.
2. 3-Methyl-2-oxobutanoic acid <=> 2-Dehydropantoate. 5,10-Methylenetetrahydrofolate + 3-Methyl-2-oxobutanoic acid + H2O <=> Tetrahydrofolate + 2-Dehydropantoate (R01226, EC 2.1.2.11). Catalysed by 3-methyl-2-oxobutanoate hydroxymethyltransferase: panB (AL515_05460).
3. 2-Dehydropantoate <=> (R)-Pantoate. (R)-Pantoate + NADP+ <=> 2-Dehydropantoate + NADPH + H+ (R02472, EC 1.1.1.169). Catalysed by 2-dehydropantoate 2-reductase: AL515_06830.
4. New starting compound: L-Aspartate <=> beta-Alanine. L-Aspartate <=> beta-Alanine + CO2 (R00489, EC 4.1.1.11). Catalysed by aspartate 1-decarboxylase: panD (AL515_05450).
5. (R)-Pantoate + beta-Alanine <=> Pantothenate. ATP + (R)-Pantoate + beta-Alanine <=> AMP + Diphosphate + Pantothenate (R02473, EC 6.3.2.1). Catalysed by pantoate--beta-alanine ligase: AL515_05455.

## Coenzyme A biosynthesis, pantothenate => CoA (module M00120, complete in this genome)
1. Pantothenate <=> D-4'-Phosphopantothenate. ATP + Pantothenate <=> ADP + D-4'-Phosphopantothenate (R03018, EC 2.7.1.33). Catalysed by type I pantothenate kinase: AL515_02510.
2. D-4'-Phosphopantothenate <=> (R)-4'-Phosphopantothenoyl-L-cysteine. CTP + D-4'-Phosphopantothenate + L-Cysteine <=> CMP + Diphosphate + (R)-4'-Phosphopantothenoyl-L-cysteine (R04231, EC 6.3.2.5). Catalysed by phosphopantothenoylcysteine decarboxylase / phosphopantothenate---cysteine ligase: coaBC (AL515_00715).
3. (R)-4'-Phosphopantothenoyl-L-cysteine <=> Pantetheine 4'-phosphate. (R)-4'-Phosphopantothenoyl-L-cysteine <=> Pantetheine 4'-phosphate + CO2 (R03269, EC 4.1.1.36). Catalysed by phosphopantothenoylcysteine decarboxylase / phosphopantothenate---cysteine ligase: coaBC.
4. Pantetheine 4'-phosphate <=> Dephospho-CoA. ATP + Pantetheine 4'-phosphate <=> Diphosphate + Dephospho-CoA (R03035, EC 2.7.7.3). Catalysed by pantetheine-phosphate adenylyltransferase: AL515_00690.
5. Dephospho-CoA <=> CoA. ATP + Dephospho-CoA <=> ADP + CoA (R00130, EC 2.7.1.24). Catalysed by dephospho-CoA kinase: AL515_05310.

## Biotin biosynthesis, pimeloyl-ACP/CoA => biotin (module M00123, complete in this genome)
1. Pimeloyl-[acyl-carrier protein] <=> 8-Amino-7-oxononanoate. Pimeloyl-[acyl-carrier protein] + L-Alanine <=> 8-Amino-7-oxononanoate + Acyl-carrier protein + CO2 (R10124, EC 2.3.1.47). Catalysed by 8-amino-7-oxononanoate synthase: bioF (AL515_08495).
2. New starting compound: Pimeloyl-CoA <=> 8-Amino-7-oxononanoate. Pimeloyl-CoA + L-Alanine <=> 8-Amino-7-oxononanoate + CoA + CO2 (R03210, EC 2.3.1.47). Catalysed by 8-amino-7-oxononanoate synthase: bioF.
3. 8-Amino-7-oxononanoate <=> 7,8-Diaminononanoate. S-Adenosyl-L-methionine + 8-Amino-7-oxononanoate <=> S-Adenosyl-4-methylthio-2-oxobutanoate + 7,8-Diaminononanoate (R03231, EC 2.6.1.62). Catalysed by adenosylmethionine---8-amino-7-oxononanoate aminotransferase: AL515_08485.
4. 7,8-Diaminononanoate <=> Dethiobiotin. ATP + 7,8-Diaminononanoate + CO2 <=> ADP + Orthophosphate + Dethiobiotin (R03182, EC 6.3.3.3). Catalysed by dethiobiotin synthetase: AL515_08505, AL515_11850.
5. Dethiobiotin <=> Biotin. Dethiobiotin + Sulfur donor + 2 S-Adenosyl-L-methionine + 2 e- + 2 H+ <=> Biotin + 2 L-Methionine + 2 5'-Deoxyadenosine (R01078, EC 2.8.1.6). Catalysed by biotin synthase: AL515_08490.

## Ascorbate degradation, ascorbate => D-xylulose-5P (module M00550, complete in this genome)
1. Ascorbate <=> L-Ascorbate 6-phosphate. Protein N(pi)-phospho-L-histidine + Ascorbate <=> Protein histidine + L-Ascorbate 6-phosphate (R07671, EC 2.7.1.194). Catalysed by ascorbate PTS system EIIA or EIIAB component: AL515_03835; ascorbate PTS system EIIB component: AL515_03830; ascorbate PTS system EIIC component: AL515_03825.
2. L-Ascorbate 6-phosphate <=> 3-Dehydro-L-gulonate 6-phosphate. L-Ascorbate 6-phosphate + H2O <=> 3-Dehydro-L-gulonate 6-phosphate (R07677, EC 3.1.1.-). Catalysed by L-ascorbate 6-phosphate lactonase: AL515_03820.
3. 3-Dehydro-L-gulonate 6-phosphate <=> L-Xylulose 5-phosphate. 3-Dehydro-L-gulonate 6-phosphate + H+ <=> L-Xylulose 5-phosphate + CO2 (R07125, EC 4.1.1.85). Catalysed by 3-dehydro-L-gulonate-6-phosphate decarboxylase: sgbH (AL515_00445), ulaD (AL515_03840).
4. L-Xylulose 5-phosphate <=> L-Ribulose 5-phosphate. L-Ribulose 5-phosphate <=> L-Xylulose 5-phosphate (R03244, EC 5.1.3.22). Catalysed by L-ribulose-5-phosphate 3-epimerase: AL515_00450, AL515_03845.
5. L-Ribulose 5-phosphate <=> D-Xylulose 5-phosphate (R05850, EC 5.1.3.4). Catalysed by L-ribulose-5-phosphate 4-epimerase: araD (AL515_00455), araD (AL515_03850), araD (AL515_05110).

## Dissimilatory nitrate reduction, nitrate => ammonia (module M00530, complete in this genome)
1. Nitrate <=> Nitrite. Nitrite + Acceptor + H2O <=> Nitrate + Reduced acceptor (R00798, EC 1.7.99.-). Catalysed by nitrate reductase / nitrite oxidoreductase, alpha subunit: AL515_12295, AL515_13370; nitrate reductase / nitrite oxidoreductase, beta subunit: narH (AL515_12300), narH (AL515_13365); nitrate reductase gamma subunit: narI (AL515_12310), narI (AL515_13355); nitrate reductase (cytochrome): AL515_15545; nitrate reductase (cytochrome), electron transfer subunit: napB (AL515_15530). Alternatively: Nitrate + Hydroquinone <=> Nitrite + Quinone + H2O (R09497, EC 1.7.5.1). Catalysed by nitrate reductase / nitrite oxidoreductase, alpha subunit: AL515_12295, AL515_13370; nitrate reductase / nitrite oxidoreductase, beta subunit: narH; nitrate reductase gamma subunit: narI. Alternatively: 2 Ferrocytochrome + Nitrate <=> 2 Ferricytochrome + Nitrite + H2O (R03071, EC 1.9.6.1). Catalysed by nitrate reductase (cytochrome): AL515_15545.
2. Nitrite <=> Ammonia. Ammonia + 3 NAD+ + 2 H2O <=> Nitrite + 3 NADH + 3 H+ (R00787, EC 1.7.1.15). Catalysed by nitrite reductase (NADH) large subunit: AL515_21580; nitrite reductase (NADH) small subunit: nirD (AL515_21585). Alternatively: Ammonia + 2 H2O + 6 Ferricytochrome c <=> Nitrite + 6 Ferrocytochrome c + 6 H+ (R05712, EC 1.7.2.2). Catalysed by nitrite reductase (cytochrome c-552): nrfA (AL515_03085).

## Galacturonate degradation, bacteria, galacturonate => pyruvate + glyceraldehyde-3P (module M00631, complete in this genome)
1. D-Galacturonate <=> D-Tagaturonate (R01983, EC 5.3.1.12). Catalysed by glucuronate isomerase: AL515_20360.
2. D-Tagaturonate <=> D-Altronate. D-Altronate + NAD+ <=> D-Tagaturonate + NADH + H+ (R02555, EC 1.1.1.58). Catalysed by tagaturonate reductase: AL515_04580, AL515_12080.
3. D-Altronate <=> 2-Dehydro-3-deoxy-D-gluconate. D-Altronate <=> 2-Dehydro-3-deoxy-D-gluconate + H2O (R01540, EC 4.2.1.7). Catalysed by altronate hydrolase: AL515_20355.
4. 2-Dehydro-3-deoxy-D-gluconate <=> 2-Dehydro-3-deoxy-6-phospho-D-gluconate. Reaction R01541 (AL515_00190, AL515_00315), as in step 4 of module M00061.
5. 2-Dehydro-3-deoxy-6-phospho-D-gluconate <=> Pyruvate + D-Glyceraldehyde 3-phosphate. Reaction R05605 (AL515_14020, AL515_01035), as in step 5 of module M00061.

## Arginine succinyltransferase pathway, arginine => glutamate (module M00879, complete in this genome)
1. L-Arginine <=> N2-Succinyl-L-arginine. Succinyl-CoA + L-Arginine <=> CoA + N2-Succinyl-L-arginine (R00832, EC 2.3.1.109). Catalysed by arginine N-succinyltransferase: AL515_10730.
2. N2-Succinyl-L-arginine <=> N2-Succinyl-L-ornithine. N2-Succinyl-L-arginine + 2 H2O <=> N2-Succinyl-L-ornithine + CO2 + 2 Ammonia (R04189, EC 3.5.3.23). Catalysed by succinylarginine dihydrolase: astB (AL515_10740).
3. N2-Succinyl-L-ornithine <=> N-Succinyl-L-glutamate 5-semialdehyde. N2-Succinyl-L-ornithine + 2-Oxoglutarate <=> N-Succinyl-L-glutamate 5-semialdehyde + L-Glutamate (R04217, EC 2.6.1.81). Catalysed by succinylornithine aminotransferase: AL515_10725.
4. N-Succinyl-L-glutamate 5-semialdehyde <=> N-Succinyl-L-glutamate. N-Succinyl-L-glutamate 5-semialdehyde + NAD+ + H2O <=> N-Succinyl-L-glutamate + NADH + H+ (R05049, EC 1.2.1.71). Catalysed by succinylglutamic semialdehyde dehydrogenase: astD (AL515_10735).
5. N-Succinyl-L-glutamate <=> L-Glutamate. N-Succinyl-L-glutamate + H2O <=> L-Glutamate + Succinate (R00411, EC 3.5.1.96). Catalysed by succinylglutamate desuccinylase: astE (AL515_10745).

## Molybdenum cofactor biosynthesis, GTP => molybdenum cofactor (module M00880, complete in this genome)
1. GTP <=> (8S)-3',8-Cyclo-7,8-dihydroguanosine 5'-triphosphate. GTP + S-Adenosyl-L-methionine + Reduced acceptor <=> (8S)-3',8-Cyclo-7,8-dihydroguanosine 5'-triphosphate + 5'-Deoxyadenosine + L-Methionine + Acceptor (R09394, EC 4.1.99.22). Catalysed by GTP 3',8-cyclase: AL515_08525.
2. (8S)-3',8-Cyclo-7,8-dihydroguanosine 5'-triphosphate <=> Precursor Z. (8S)-3',8-Cyclo-7,8-dihydroguanosine 5'-triphosphate + H2O <=> Precursor Z + Diphosphate (R11372, EC 4.6.1.17). Catalysed by cyclic pyranopterin monophosphate synthase: moaC (AL515_08535).
3. Precursor Z <=> Molybdopterin. Precursor Z + 2 Thiocarboxy-[sulfur-carrier protein] <=> Molybdopterin + 2 Sulfur-carrier protein (R09395, EC 2.8.1.12). Catalysed by molybdopterin synthase catalytic subunit: AL515_08545.
4. Molybdopterin <=> Adenylated molybdopterin. ATP + Molybdopterin <=> Diphosphate + Adenylated molybdopterin (R09726, EC 2.7.7.75). Catalysed by molybdopterin adenylyltransferase: moaB (AL515_08530); molybdopterin adenylyltransferase: AL515_04850.
5. Adenylated molybdopterin <=> Molybdoenzyme molybdenum cofactor. Adenylated molybdopterin + Molybdate <=> Molybdoenzyme molybdenum cofactor + AMP + H2O (R09735, EC 2.10.1.1). Catalysed by molybdopterin molybdotransferase: AL515_08745.

## Adenine ribonucleotide biosynthesis, IMP => ADP,ATP (module M00049, complete in this genome)
1. IMP <=> N6-(1,2-Dicarboxyethyl)-AMP. GTP + IMP + L-Aspartate <=> GDP + Orthophosphate + N6-(1,2-Dicarboxyethyl)-AMP (R01135, EC 6.3.4.4). Catalysed by adenylosuccinate synthase: purA (AL515_03775).
2. N6-(1,2-Dicarboxyethyl)-AMP <=> AMP. N6-(1,2-Dicarboxyethyl)-AMP <=> Fumarate + AMP (R01083, EC 4.3.2.2). Catalysed by adenylosuccinate lyase: AL515_10370.
3. AMP <=> ADP. ATP + AMP <=> 2 ADP (R00127, EC 2.7.4.3). Catalysed by adenylate kinase: AL515_07105.
4. ADP <=> ATP. ATP + NDP <=> ADP + Nucleoside triphosphate (R00331, EC 2.7.4.6). Catalysed by nucleoside-diphosphate kinase: AL515_17045.

## CMP-KDO biosynthesis, ribulose-5P => CMP-KDO (module M00063, complete in this genome)
1. D-Ribulose 5-phosphate <=> D-Arabinose 5-phosphate. D-Arabinose 5-phosphate <=> D-Ribulose 5-phosphate (R01530, EC 5.3.1.13). Catalysed by arabinose-5-phosphate isomerase: AL515_20820.
2. D-Arabinose 5-phosphate <=> 3-Deoxy-D-manno-octulosonate 8-phosphate. 3-Deoxy-D-manno-octulosonate 8-phosphate + Orthophosphate <=> Phosphoenolpyruvate + D-Arabinose 5-phosphate + H2O (R03254, EC 2.5.1.55). Catalysed by 2-dehydro-3-deoxyphosphooctonate aldolase (KDO 8-P synthase): AL515_13435.
3. 3-Deoxy-D-manno-octulosonate 8-phosphate <=> 3-Deoxy-D-manno-octulosonate. 3-Deoxy-D-manno-octulosonate 8-phosphate + H2O <=> 3-Deoxy-D-manno-octulosonate + Orthophosphate (R03350, EC 3.1.3.45). Catalysed by 3-deoxy-D-manno-octulosonate 8-phosphate phosphatase (KDO 8-P phosphatase): kdsC (AL515_20825).
4. 3-Deoxy-D-manno-octulosonate <=> CMP-3-deoxy-D-manno-octulosonate. CTP + 3-Deoxy-D-manno-octulosonate <=> Diphosphate + CMP-3-deoxy-D-manno-octulosonate (R03351, EC 2.7.7.38). Catalysed by 3-deoxy-manno-octulosonate cytidylyltransferase (CMP-KDO synthetase): AL515_09090.

## Histidine degradation, histidine => N-formiminoglutamate => glutamate (module M00045, complete in this genome)
1. L-Histidine <=> Urocanate. L-Histidine <=> Urocanate + Ammonia (R01168, EC 4.3.1.3). Catalysed by histidine ammonia-lyase: hutH (AL515_08475).
2. Urocanate <=> 4-Imidazolone-5-propanoate. 4-Imidazolone-5-propanoate <=> Urocanate + H2O (R02914, EC 4.2.1.49). Catalysed by urocanate hydratase: hutU (AL515_08470).
3. 4-Imidazolone-5-propanoate <=> N-Formimino-L-glutamate. 4-Imidazolone-5-propanoate + H2O <=> N-Formimino-L-glutamate (R02288, EC 3.5.2.7). Catalysed by imidazolonepropionase: AL515_08455.
4. N-Formimino-L-glutamate <=> N-Formyl-L-glutamate. Reaction R02286. No gene is listed for this step.
5. N-Formyl-L-glutamate <=> L-Glutamate. Reaction R00525. No gene is listed for this step.
- Alternative to steps 4-5: N-Formimino-L-glutamate <=> L-Glutamate. N-Formimino-L-glutamate + H2O <=> L-Glutamate + Formamide (R02285, EC 3.5.3.8). Catalysed by formiminoglutamase: AL515_08460.

## Assimilatory sulfate reduction, sulfate => H2S (module M00176, complete in this genome)
1. Sulfate <=> Adenylyl sulfate. ATP + Sulfate <=> Diphosphate + Adenylyl sulfate (R00529, EC 2.7.7.4). Catalysed by sulfate adenylyltransferase subunit 1: AL515_18440; sulfate adenylyltransferase subunit 2: AL515_18445.
2. Adenylyl sulfate <=> 3'-Phosphoadenylyl sulfate. ATP + Adenylyl sulfate <=> ADP + 3'-Phosphoadenylyl sulfate (R00509, EC 2.7.1.25). Catalysed by adenylylsulfate kinase: cysC (AL515_18435).
3. 3'-Phosphoadenylyl sulfate <=> Sulfite. Thioredoxin + 3'-Phosphoadenylyl sulfate <=> Thioredoxin disulfide + Sulfite + Adenosine 3',5'-bisphosphate (R02021, EC 1.8.4.8). Catalysed by phosphoadenosine phosphosulfate reductase: AL515_18455.
4. Sulfite <=> Hydrogen sulfide. Hydrogen sulfide + 3 NADP+ + 3 H2O <=> Sulfite + 3 NADPH + 3 H+ (R00858, EC 1.8.1.2). Catalysed by sulfite reductase (NADPH) flavoprotein alpha-component: cysJ (AL515_18465); sulfite reductase (NADPH) hemoprotein beta-component: AL515_18460.
